Butanoate metabolism - Escherichia coli O103:H2 12009 (EHEC)
KEGG pathway eoh00650
Organism: Escherichia coli O103:H2 12009 (EHEC) (Prokaryotes > Bacteria > Enterobacteria > Escherichia)
Genes are placed on KEGG's reference pathway by orthology. The organism may not use every step.
Class: Metabolism > Carbohydrate metabolism

[GABA (gamma-Aminobutyrate) shunt (module M00027, complete in this genome)]
1. L-Glutamate => 4-Aminobutanoate. L-Glutamate <=> 4-Aminobutanoate + CO2 (R00261, EC 4.1.1.15). Catalysed by glutamate decarboxylase: gadB (ECO103_1620), gadA (ECO103_4245).
2. 4-Aminobutanoate <=> Succinate semialdehyde. 4-Aminobutanoate + 2-Oxoglutarate <=> Succinate semialdehyde + L-Glutamate (R01648, EC 2.6.1.19). Catalysed by 4-aminobutyrate aminotransferase: puuE (ECO103_1466); 4-aminobutyrate aminotransferase / (S)-3-amino-2-methylpropionate transaminase / 5-aminovalerate transaminase: gabT (ECO103_3203).
3. Succinate semialdehyde => Succinate. Succinate semialdehyde + NAD+ + H2O <=> Succinate + NADH + H+ (R00713, EC 1.2.1.16, 1.2.1.24). Catalysed by succinate-semialdehyde dehydrogenase / glutarate-semialdehyde dehydrogenase: gabD (ECO103_3202); succinate-semialdehyde dehydrogenase: yneI (ECO103_1655). Alternatively: Succinate semialdehyde + NADP+ + H2O <=> Succinate + NADPH + H+ (R00714, EC 1.2.1.16, 1.2.1.79). Catalysed by succinate-semialdehyde dehydrogenase / glutarate-semialdehyde dehydrogenase: gabD; succinate-semialdehyde dehydrogenase: yneI.

[Further reactions]
Acetyl-CoA <=> Acetoacetyl-CoA. 2 Acetyl-CoA <=> CoA + Acetoacetyl-CoA (R00238, EC 2.3.1.9). Catalysed by acetyl-CoA C-acetyltransferase: yqeF (ECO103_3404).
Acetoacetyl-CoA <=> Acetoacetate. Acetoacetyl-CoA + Acetate <=> Acetoacetate + Acetyl-CoA (R01359, EC 2.8.3.8). Catalysed by acetate CoA-transferase: ydiF (ECO103_1837).
Succinate <=> Fumarate. Quinone + Succinate <=> Hydroquinone + Fumarate (R02164, EC 1.3.5.1). Catalysed by succinate dehydrogenase flavoprotein subunit: sdhA (ECO103_0717); succinate dehydrogenase iron-sulfur subunit: sdhB (ECO103_0718); succinate dehydrogenase cytochrome b subunit: sdhC (ECO103_0715); succinate dehydrogenase membrane anchor subunit: sdhD (ECO103_0716); succinate dehydrogenase flavoprotein subunit: frdA (ECO103_4952); succinate dehydrogenase iron-sulfur subunit: frdB (ECO103_4951); succinate dehydrogenase subunit C: frdC (ECO103_4950); succinate dehydrogenase subunit D: frdD (ECO103_4949).
(R)-Malate <=> Pyruvate. (R)-Malate + NAD+ <=> Pyruvate + CO2 + NADH + H+ (R00215, EC 1.1.1.83). Catalysed by tartrate dehydrogenase/decarboxylase / D-malate dehydrogenase: yeaU (ECO103_1989).
Pyruvate => Acetyl-CoA. Acetyl-CoA + Formate <=> CoA + Pyruvate (R00212, EC 2.3.1.54). Catalysed by formate C-acetyltransferase: tdcE (ECO103_3861), pflB (ECO103_0946).
Pyruvate => (S)-2-Acetolactate. (S)-2-Acetolactate + CO2 <=> 2 Pyruvate (R00226, EC 2.2.1.6). Catalysed by acetolactate synthase I/II/III large subunit: ilvI (ECO103_0079), ilvG (ECO103_4396), ilvB (ECO103_4487); acetolactate synthase I/III small subunit: ilvH (ECO103_0080); acetolactate synthase II small subunit: ilvM (ECO103_4395).
Pyruvate => Acetyl-CoA. 2 Reduced ferredoxin + Acetyl-CoA + CO2 + 2 H+ <=> 2 Oxidized ferredoxin + Pyruvate + CoA (R01196, EC 1.2.7.1). Catalysed by pyruvate-ferredoxin/flavodoxin oxidoreductase: ydbK (ECO103_1513).
Butanal => Butanoyl-CoA. Butanal + CoA + NAD+ <=> Butanoyl-CoA + NADH + H+ (R01172, EC 1.2.1.10). Catalysed by acetaldehyde dehydrogenase / alcohol dehydrogenase: adhE (ECO103_1341); acetaldehyde dehydrogenase: mhpF (ECO103_0333).
Butanoyl-CoA <=> Butanoic acid. Butanoyl-CoA + Acetate <=> Butanoic acid + Acetyl-CoA (R01179, EC 2.8.3.8). Catalysed by acetate CoA-transferase: ydiF.
Crotonoyl-CoA <=> (S)-3-Hydroxybutanoyl-CoA. (S)-3-Hydroxybutanoyl-CoA <=> Crotonoyl-CoA + H2O (R03026, EC 4.2.1.150, 4.2.1.17). Catalysed by enoyl-CoA hydratase: paaF (ECO103_1530); short-chain-enoyl-CoA hydratase: ECO103_5001; 3-hydroxyacyl-CoA dehydrogenase / enoyl-CoA hydratase / 3-hydroxybutyryl-CoA epimerase: yfcX (ECO103_2805); 3-hydroxyacyl-CoA dehydrogenase / enoyl-CoA hydratase / 3-hydroxybutyryl-CoA epimerase / enoyl-CoA isomerase: fadB (ECO103_4319).
(S)-3-Hydroxybutanoyl-CoA <=> Acetoacetyl-CoA. (S)-3-Hydroxybutanoyl-CoA + NAD+ <=> Acetoacetyl-CoA + NADH + H+ (R01975, EC 1.1.1.35). Catalysed by 3-hydroxyacyl-CoA dehydrogenase / enoyl-CoA hydratase / 3-hydroxybutyryl-CoA epimerase: yfcX; 3-hydroxyacyl-CoA dehydrogenase / enoyl-CoA hydratase / 3-hydroxybutyryl-CoA epimerase / enoyl-CoA isomerase: fadB.
(S)-3-Hydroxybutanoyl-CoA <=> Acetoacetyl-CoA. (S)-3-Hydroxybutanoyl-CoA + NADP+ <=> Acetoacetyl-CoA + NADPH + H+ (R01976, EC 1.1.1.157). Catalysed by 3-hydroxybutyryl-CoA dehydrogenase: paaH (ECO103_1532).
(S)-3-Hydroxybutanoyl-CoA <=> (R)-3-Hydroxybutanoyl-CoA (R03276, EC 5.1.2.3). Catalysed by 3-hydroxyacyl-CoA dehydrogenase / enoyl-CoA hydratase / 3-hydroxybutyryl-CoA epimerase: yfcX; 3-hydroxyacyl-CoA dehydrogenase / enoyl-CoA hydratase / 3-hydroxybutyryl-CoA epimerase / enoyl-CoA isomerase: fadB.
4-Hydroxybutanoic acid <=> Succinate semialdehyde. 4-Hydroxybutanoic acid + NAD+ <=> Succinate semialdehyde + NADH + H+ (R01644, EC 1.1.1.61). Catalysed by 4-hydroxybutyrate dehydrogenase / sulfolactaldehyde 3-reductase: yihU (ECO103_4289).

[Compounds on the reference map, across all species]
Pyruvate; Acetyl-CoA; L-Glutamate; 2-Oxoglutarate; Succinate; Succinyl-CoA; Fumarate; Methanol; Butanoyl-CoA; Acetoacetate; Acetone; Succinate semialdehyde; Butanoic acid; Acetoacetyl-CoA; 4-Aminobutanoate; (S)-3-Hydroxy-3-methylglutaryl-CoA; (R)-Malate; Diacetyl; (R)-Acetoin; Crotonoyl-CoA; 4-Hydroxybutanoic acid; (R)-3-Hydroxybutanoate; (S)-3-Hydroxybutanoyl-CoA; Maleic acid; Butanal; (S)-Acetoin; Propan-2-ol; Vinylacetyl-CoA; Glutaconyl-1-CoA; Butanoylphosphate; 2-Hydroxyglutarate; (R,R)-Butane-2,3-diol; (S,S)-Butane-2,3-diol; 2-Hydroxyglutaryl-CoA; (R)-3-Hydroxybutanoyl-CoA; (R)-3-((R)-3-Hydroxybutanoyloxy)butanoate; (S)-2-Acetolactate; 1-Butanol; Poly-beta-hydroxybutyrate; 3-Butynoate; 3-Butyn-1-al; 3-Butyn-1-ol; 4-Hydroxybutyryl-CoA; Methyl acetate; meso-2,3-Butanediol; Propane; Butane

[Modules complete in this genome]
GABA (gamma-Aminobutyrate) shunt (M00027)

[Related pathways]
Glycolysis / Gluconeogenesis; Citrate cycle (TCA cycle); Alanine, aspartate and glutamate metabolism; Arginine and proline metabolism; Pyruvate metabolism; Vitamin B6 metabolism
